The Consensus Genome-Scale Metabolic Model of Yeast (hongzhonglu/digital_cell_course), a genome-scale metabolic model of Saccharomyces cerevisiae S288C: subsystems with one or two reactions

1. 8-amino-7-oxononanoate synthase
   H+ + L-alanine + pimeloyl-CoA => 8-amino-7-oxononanoate + CO2 + CoA  (cytoplasm)
   Evidence: PMID 16269718
   Note: model.S(601,77) curated (PR #222)
Subsystem: Biotin metabolism

1. carnitine O-acetyltransferase, EC 2.3.1.7
   (R)-carnitine + acetyl-CoA => CoA + O-acetylcarnitine  (peroxisome)
   Genes: CAT2
2. carnitine O-acetyltransferase, EC 2.3.1.7
   CoA + O-acetylcarnitine => (R)-carnitine + acetyl-CoA  (mitochondrion)
   Genes: CAT2
Subsystem: Carnitine metabolism

1. spontaneous cis-aconitate(3-) to trans-aconitate
   cis-aconitate <=> trans-aconitate  (mitochondrion)
   Evidence: PMID 11329290
2. spontaneous cis-aconitate(3-) to trans-aconitate
   cis-aconitate <=> trans-aconitate  (cytoplasm)
   Evidence: PMID 11329290
Subsystem: C5-branched dibasic acid metabolism

1. methylglyoxal synthase
   dihydroxyacetone phosphate => methylglyoxal + phosphate  (cytoplasm)
Subsystem: Propanoate metabolism

1. superoxide:superoxide oxidoreductase, EC 1.15.1.1
   2 H+ + 2 superoxide => hydrogen peroxide + oxygen  (mitochondrion)
   Genes: SOD2
   Note: added after new annotation (PR #142) | rxnDirection curated (PR #227)
2. superoxide:superoxide oxidoreductase, EC 1.15.1.1
   2 H+ + 2 superoxide => hydrogen peroxide + oxygen  (cytoplasm)
   Genes: SOD1
   Note: added after new annotation (PR #142) | rxnDirection curated (PR #227)
Subsystem: Superoxide metabolism

1. Benzil reductase ((S)-benzoin forming) IRC24 (EC 1.1.1.320) (Increased recombination centers protein 24)
   NADP(+) + (S)-benzoin <=> H+ + NADPH + benzil  (cytoplasm)
   Genes: IRC24
   Note: added after new annotation (PR #142)
Subsystem: Other

1. octanoyl-[acp]:protein N6-octanoyltransferase, EC 2.3.1.181
   octanoyl-ACP + Apoprotein <=> ACP1 + Protein N6-(octanoyl)lysine  (mitochondrion)
   Genes: LIP2
   Note: added after new annotation (PR #142)
2. lipoyl-[acp]:protein N6-lipoyltransferase, EC 2.3.1.181
   Apoprotein + Lipoyl-[acp] <=> ACP1 + Protein N6-(lipoyl)lysine  (mitochondrion)
   Genes: LIP2
   Note: added after new annotation (PR #142)
Subsystem: Lipoic acid metabolism

1. alkaline phosphatase, EC 3.1.3.-
   H2O + cysteamine S-phosphate => phosphate + cysteamine  (cytoplasm)
   Note: added after the Biolog update (PR #149); rhea:37251;cysteamine S-phosphate_P Source
2. Cysteamine:oxygen oxidoreductase, EC 1.13.11.19
   oxygen + cysteamine => H+ + hypotaurine  (cytoplasm)
   Note: added after the Biolog update (PR #149); rhea:14409;cysteamine S-phosphate_P Source
Subsystem: Taurine and hypotaurine metabolism